One subsystem of Path2Models BMID000000141821, a genome-scale metabolic model of Salmonella schwarzengrund (strain CVM19633): 21 reactions and 16 genes.
The model assigns no subsystems; reactions are grouped by the KEGG pathway of their KEGG reaction, so a group may be only a fragment of its pathway. Arrows are two-way because the pipeline did not curate directions.

1. Acetyl-CoA:acetyl-CoA C-acetyltransferase, EC 2.3.1.16, 2.3.1.9
   CoA + acetoacetyl-CoA(4-) <-> 2 acetyl-CoA(4-)  (intracellular)
   Genes: SeSA_A3188

2. acetyl-CoA:propanoyl-CoA 2-C-acetyltransferase, EC 2.3.1.16, 2.3.1.9
   CoA + 2-methylacetoacetyl-CoA(4-) <-> acetyl-CoA(4-) + propionyl-CoA(4-)  (intracellular)
   Genes: SeSA_A2618 or SeSA_A4189

3. (2S,3S)-3-Hydroxy-2-methylbutanoyl-CoA hydro-liase, EC 4.2.1.17
   H2O + 2-methylbut-2-enoyl-CoA <-> (2S,3S)-3-hydroxy-2-methylbutanoyl-CoA(4-)  (intracellular)
   Genes: SeSA_A2617 or SeSA_A4190

4. (2S,3S)-3-hydroxy-2-methylbutanoyl-CoA:NAD+ oxidoreductase, EC 1.1.1.178, 1.1.1.35
   H(+) + NADH(2-) + 2-methylacetoacetyl-CoA(4-) <-> (2S,3S)-3-hydroxy-2-methylbutanoyl-CoA(4-) + NAD(+)  (intracellular)
   Genes: SeSA_A2617 or SeSA_A4190

5. enzyme N6-(dihydrolipoyl)lysine:NAD+ oxidoreductase, EC 1.8.1.4
   H(+) + NADH(2-) + Enzyme N6-(lipoyl)lysine <-> dihydrolipoylprotein + NAD(+)  (intracellular)
   Genes: SeSA_A0173 or SeSA_A0892 or SeSA_A0893 or SeSA_A0171 or SeSA_A0172

6. (S)-2-methylbutanoyl-CoA:enzyme N6-(dihydrolipoyl)lysine S-(2-methylbutanoyl)transferase, EC 2.3.1.168
   dihydrolipoylprotein + 2-methylbutanoyl-CoA <-> CoA + [Dihydrolipoyllysine-residue (2-methylpropanoyl)transferase] S-(2-methylbutanoyl)dihydrolipoyllysine  (intracellular)
   Genes: SeSA_A0173

7. R07604, EC 1.2.4.4
   H(+) + [Dihydrolipoyllysine-residue (2-methylpropanoyl)transferase] S-(2-methylbutanoyl)dihydrolipoyllysine + Thiamine diphosphate <-> 2-Methyl-1-hydroxybutyl-TPP + Enzyme N6-(lipoyl)lysine  (intracellular)
   Genes: SeSA_A0173

8. R07603, EC 1.2.4.4
   2 H(+) + (S)-3-methyl-2-oxovalerate + Thiamine diphosphate <-> CO(2) + 2-Methyl-1-hydroxybutyl-TPP  (intracellular)
   Genes: SeSA_A0173

9. 3-Hydroxy-2-methylpropanoate:NAD+ oxidoreductase, EC 1.1.1.31, 1.1.1.35
   3-hydroxy-2-isobutyrate + NAD(+) <-> H(+) + NADH(2-) + (S)-methylmalonate semialdehyde  (intracellular)
   Genes: SeSA_A2617 or SeSA_A4190

10. L-3-amino-isobutanoate:2-oxoglutarate aminotransferase, EC 2.6.1.22
   2-oxoglutarate + (S)-3-aminoisobutyric acid zwitterion <-> L-glutamate + (S)-methylmalonate semialdehyde  (intracellular)
   Genes: SeSA_A2937

11. L-Valine:2-oxoglutarate aminotransferase, EC 2.6.1.42, 2.6.1.6
   3-methyl-2-oxobutanoate + L-glutamate <-> L-valine zwitterion + 2-oxoglutarate  (intracellular)
   Genes: SeSA_A4113 or SeSA_A2559 or SeSA_A3863 or MetaCyc_GH9O_4838_MONOMER

12. L-Isoleucine:2-oxoglutarate aminotransferase, EC 2.6.1.42, 2.6.1.67
   2-oxoglutarate + L-isoleucine zwitterion <-> (S)-3-methyl-2-oxovalerate + L-glutamate  (intracellular)
   Genes: SeSA_A4113 or MetaCyc_GH9O_4838_MONOMER

13. L-Isoleucine:oxygen oxidoreductase (deaminating), EC 1.4.3.2
   H2O + L-isoleucine zwitterion + dioxygen <-> NH4(+) + hydrogen peroxide + (S)-3-methyl-2-oxovalerate  (intracellular)
   Genes: SeSA_A4113

14. L-leucine:NAD+ oxidoreductase (deaminating), EC 1.4.1.9
   H(+) + NADH(2-) + NH4(+) + 4-methyl-2-oxopentanoate <-> L-leucine zwitterion + H2O + NAD(+)  (intracellular)
   Genes: SeSA_A4113

15. L-Leucine:2-oxoglutarate aminotransferase, EC 2.6.1.42, 2.6.1.6, 2.6.1.67
   4-methyl-2-oxopentanoate + L-glutamate <-> L-leucine zwitterion + 2-oxoglutarate  (intracellular)
   Genes: SeSA_A4113 or MetaCyc_GH9O_4838_MONOMER

16. L-Valine:NAD+ oxidoreductase(deaminating), EC 1.4.1.23, 1.4.1.9
   H(+) + NADH(2-) + NH4(+) + 3-methyl-2-oxobutanoate <-> L-valine zwitterion + H2O + NAD(+)  (intracellular)
   Genes: SeSA_A2559 or SeSA_A3863 or SeSA_A4113

17. (S)-3-Hydroxyisobutyryl-CoA hydro-lyase, EC 4.2.1.17
   H2O + methacrylyl-CoA <-> (S)-3-hydroxyisobutyryl-CoA  (intracellular)
   Genes: SeSA_A2617 or SeSA_A4190

18. 2-methylpropanoyl-CoA:(acceptor) 2,3-oxidoreductase, EC 1.3.8.1, 1.3.8.7, 1.3.99.-, 1.3.99.12
   AH2 + methacrylyl-CoA <-> isobutyryl-CoA + an oxidized electron acceptor  (intracellular)
   Genes: SeSA_A1009

19. (S)-2-methylbutanoyl-CoA:acceptor 2,3-oxidoreductase, EC 1.3.8.1, 1.3.8.7, 1.3.99.12, 1.3.99.2, 1.3.99.3
   AH2 + 2-methylbut-2-enoyl-CoA <-> 2-methylbutanoyl-CoA + an oxidized electron acceptor  (intracellular)
   Genes: SeSA_A1009

20. 3-methylbutanoyl-CoA:(acceptor) 2,3-oxidoreductase, EC 1.3.8.4, 1.3.8.7, 1.3.99.10, 1.3.99.3
   H(+) + isovaleryl-CoA + FAD <-> H(+) + FADH2 + 3-methylbut-2-enoyl-CoA  (intracellular)
   Genes: SeSA_A1009

21. 3-Hydroxyisopentyl-CoA hydro-lyase, EC 4.2.1.17
   H2O + 3-methylbut-2-enoyl-CoA <-> 3-hydroxyisovaleryl-CoA  (intracellular)
   Genes: SeSA_A2617 or SeSA_A4190

Subsystem: Valine, leucine and isoleucine degradation